One subsystem of AGORA2 Oscillibacter nov ERR1022355, a genome-scale metabolic model of Oscillibacter nov ERR1022355, version 2.01: 7 reactions and 14 genes.
Reactions are grouped by the subsystem they have in other AGORA2 strains.

reaction | equation | compartment | EC | gene rule | PMID
Alanine Racemase | L-alanine <=> D-alanine | cytoplasm | 5.1.1.1 | ERR1022355.contigs.RAST.CDS.835 or ERR1022355.contigs.RAST.CDS.514 or ERR1022355.contigs.RAST.CDS.2061 | -
D-alanine--D-alanine ligase (EC 6.3.2.4) | 2 D-alanine + ATP => ADP + D-Alanyl-D-alanine + H+ + phosphate | cytoplasm | 6.3.2.4 | - | -
Argininosuccinate Synthase | L-aspartate + ATP + L-citrulline => AMP + N(omega)-(L-Arginino)succinate + H+ + Diphosphate | cytoplasm | 6.3.4.5 | ERR1022355.contigs.RAST.CDS.2342 | -
Argininosuccinate Lyase | N(omega)-(L-Arginino)succinate <=> L-arginine + Fumarate | cytoplasm | 4.3.2.1 | ERR1022355.contigs.RAST.CDS.2341 | -
Asparagine Synthase (Glutamine-Hydrolysing) | L-aspartate + ATP + L-glutamine + H2O => AMP + L-asparagine + L-glutamate + H+ + Diphosphate | cytoplasm | 6.3.5.4 | ERR1022355.contigs.RAST.CDS.112 or ERR1022355.contigs.RAST.CDS.2535 | -
Aspartate Transaminase | 2-Oxoglutarate + L-aspartate <=> L-glutamate + Oxaloacetate | cytoplasm | 2.6.1.1 | ERR1022355.contigs.RAST.CDS.34 or ERR1022355.contigs.RAST.CDS.194 or ERR1022355.contigs.RAST.CDS.2649 or ERR1022355.contigs.RAST.CDS.454 or ERR1022355.contigs.RAST.CDS.1935 or ERR1022355.contigs.RAST.CDS.1378 | -
asparagine synthetase | L-aspartate + ATP + Ammonium => AMP + L-asparagine + H+ + Diphosphate | cytoplasm | 6.3.1.1 | ERR1022355.contigs.RAST.CDS.3001 | -

Subsystem: Alanine and aspartate metabolism